# De Novo Triacylglycerol Biosynthesis TG(20:0/22:5(4Z,7Z,10Z,13Z,16Z)/22:6(4Z,7Z,10Z,13Z,16Z,19Z)) (SMP0091596, PW092617)

Organism: Rattus norvegicus
Category: Metabolic
Propagated by homology from PW020214

## Description
A triglyceride (TG, triacylglycerol, TAG, or triacylglyceride) is an ester derived from glycerol and three fatty acids. Triglycerides are the main constituents of body fat in humans and other animals, as well as vegetable fat. They are also present in the blood to enable the bidirectional transference of adipose fat and blood glucose from the liver, and are a major component of human skin oils (Wikipedia). De novo biosynthesis of triglycerides is also known as the phosphatidic acid pathway, and it is mainly associated with the liver and adipose tissue. All membrane-localized enzymes are coloured dark green in the image. First, dihydroxyacetone phosphate (or glycerone phosphate) from glycolysis is used by the cytosolic enzyme glycerol-3-phosphate dehydrogenase [NAD(+)] to synthesize sn-glycerol 3-phosphate. Second, the mitochondrial outer membrane enzyme glycerol-3-phosphate acyltransferase esterifies an acyl-group to the sn-1 position of sn-glycerol 3-phosphate to form 1-acyl-sn-glycerol 3-phosphate (lysophosphatidic acid or LPA). The next three steps are localized to the endoplasmic reticulum membrane. The enzyme 1-acyl-sn-glycerol-3-phosphate acyltransferase converts LPA into phosphatidic acid (1,2-diacyl-sn-glycerol 3-phosphate) by esterifying an acyl-group to the sn-2 position of the glycerol backbone. Next, magnesium-dependent phosphatidate phosphatase catalyzes the conversion of phosphatidic acid into diacylglycerol. Last, the enzyme diacylglycerol O-acyltransferase synthesizes triacylglycerol from diacylglycerol and a fatty acyl-CoA.

## Reactions
1. NADH + Dihydroxyacetone phosphate + Hydrogen Ion => NAD + Glycerol 3-phosphate; enzyme: Glycerol-3-phosphate dehydrogenase [NAD(+)], cytoplasmic (Gpd1l)
2. Eicosanoyl-CoA + Glycerol 3-phosphate => Coenzyme A + LPA(20:0/0:0); enzyme: Glycerol-3-phosphate acyltransferase 2, mitochondrial (Gpat2)
3. Transport: LPA(20:0/0:0) [Mitochondrial Outer Membrane] => LPA(20:0/0:0) [Endoplasmic Reticulum Membrane]
4. LPA(20:0/0:0) + Osbondoyl-CoA => Coenzyme A + PA(20:0/22:5(4Z,7Z,10Z,13Z,16Z)); enzyme: 1-acylglycerol-3-phosphate O-acyltransferase 1
5. Water + PA(20:0/22:5(4Z,7Z,10Z,13Z,16Z)) => DG(20:0/22:5(4Z,7Z,10Z,13Z,16Z)/0:0) + Phosphate; enzyme: Lipin 2
6. DG(20:0/22:5(4Z,7Z,10Z,13Z,16Z)/0:0) + Docosahexaenoyl-CoA => Coenzyme A + TG(20:0/22:5(4Z,7Z,10Z,13Z,16Z)/22:6(4Z,7Z,10Z,13Z,16Z,19Z)); enzyme: Diacylglycerol O-acyltransferase (Dgat1)

## Linked pathways
Glycolysis via Dihydroxyacetone phosphate

## Proteins
Glycerol-3-phosphate dehydrogenase [NAD(+)] (Gpd1l, D3ZAP9); Glycerol-3-phosphate acyltransferase 2, mitochondrial (Gpat2, D3ZI76); 1-acylglycerol-3-phosphate O-acyltransferase 1; Lipin 2; Diacylglycerol O-acyltransferase 1 (Dgat1, Q9ERM3)

## Metabolites
Coenzyme A; DG(20:0/22:5(4Z,7Z,10Z,13Z,16Z)/0:0); Dihydroxyacetone phosphate; Docosahexaenoyl-CoA; Eicosanoyl-CoA; Glycerol 3-phosphate; Hydrogen Ion; LPA(20:0/0:0); NAD; NADH; Osbondoyl-CoA; PA(20:0/22:5(4Z,7Z,10Z,13Z,16Z)); Phosphate; TG(20:0/22:5(4Z,7Z,10Z,13Z,16Z)/22:6(4Z,7Z,10Z,13Z,16Z,19Z)); Water